# alpha-Linolenic acid metabolism - Acinetobacter baumannii TCDC-AB0715
KEGG pathway abd00592
Organism: Acinetobacter baumannii TCDC-AB0715 (Prokaryotes > Bacteria > other Gammaproteobacteria > Acinetobacter)
Genes are placed on KEGG's reference pathway by orthology. The organism may not use every step.
Class: Metabolism > Lipid metabolism

[Reactions]
  3-Oxo-OPC8-CoA => OPC6-CoA. OPC6-CoA + Acetyl-CoA <=> CoA + 3-Oxo-OPC8-CoA (R07891, EC 2.3.1.16). Catalysed by acetyl-CoA acyltransferase: fadA (ABTW07_0351), ABTW07_2173.
  3-Oxo-OPC6-CoA => OPC4-CoA. OPC4-CoA + Acetyl-CoA <=> CoA + 3-Oxo-OPC6-CoA (R07895, EC 2.3.1.16). Catalysed by acetyl-CoA acyltransferase: fadA, ABTW07_2173.
  3-Oxo-OPC4-CoA => (+)-7-Isojasmonic acid CoA. (+)-7-Isojasmonic acid CoA + Acetyl-CoA <=> CoA + 3-Oxo-OPC4-CoA (R07899, EC 2.3.1.16). Catalysed by acetyl-CoA acyltransferase: fadA, ABTW07_2173.
  Phosphatidylcholine => (9Z,12Z,15Z)-Octadecatrienoic acid. Phosphatidylcholine + H2O <=> 1-Acyl-sn-glycero-3-phosphocholine + (9Z,12Z,15Z)-Octadecatrienoic acid (R07859, EC 3.1.1.4). Catalysed by phospholipase A1/A2: ABTW07_2242.
  Phosphatidylcholine => (9Z,12Z,15Z)-Octadecatrienoic acid. Phosphatidylcholine + H2O <=> 2-Acyl-sn-glycero-3-phosphocholine + (9Z,12Z,15Z)-Octadecatrienoic acid (R07860, EC 3.1.1.32). Catalysed by phospholipase A1/A2: ABTW07_2242.
